# Sulfur cycle - Microbulbifer sp. SH-1
KEGG pathway micl01320
Organism: Microbulbifer sp. SH-1 (Prokaryotes > Bacteria > other Gammaproteobacteria > Microbulbifer)
Derived from the reference map by orthology, which does not show that the pathway is active here.
Only part of this genome's gene assignments is listed here.
Class: Pathway map

Reactions
  Sulfate => Adenylyl sulfate. ATP + Sulfate <=> Diphosphate + Adenylyl sulfate (R00529, EC 2.7.7.4). Catalysed by sulfate adenylyltransferase: sat (GNX18_00260).
  Adenylyl sulfate => 3'-Phosphoadenylyl sulfate. ATP + Adenylyl sulfate <=> ADP + 3'-Phosphoadenylyl sulfate (R00509, EC 2.7.1.25). Catalysed by adenylylsulfate kinase: cysC (GNX18_05980).
  Hydrogen sulfide => L-Cysteine. O-Acetyl-L-serine + Hydrogen sulfide <=> L-Cysteine + Acetate (R00897, EC 2.5.1.47). Catalysed by cysteine synthase: cysK (GNX18_14795).

Modules complete in this genome
  Cysteine biosynthesis, serine => cysteine (M00021)
